AGORA2 Staphylococcus aureus subsp aureus 11819 97: Glutathione metabolism
Organism: Staphylococcus aureus subsp aureus 11819 97
6 reactions and 4 genes.

1. (5-Glutamyl)-peptide:amino-acid 5-glutamyltransferase (5GLUP5T1), EC 2.3.2.2
   L-3-Cyanoalanine + L-glutamate + proton ⇌ gamma-Glutamyl-beta-cyanoalanine + Water  (cytosol)
   Genes: MS7_RS01110

2. (5-Glutamyl)-peptide:amino-acid 5-glutamyltransferase (5GLUP5T2), EC 2.3.2.2
   L-3-Cyanoalanine + L-glutamate + 2 proton → gamma-Glutamyl-3-aminopropiononitrile + Carbon dioxide + Water  (cytosol)
   Genes: MS7_RS01110

3. Alanyl Aminopeptidase (Cys-Gly) (AMPTASECG), EC 3.4.11.1, 3.4.11.2, 3.4.11.23, 3.4.13.-, 3.4.13.18
   L-cysteinylglycine + Water → L-cysteine + Glycine  (cytosol)
   Genes: MS7_RS10275 or MS7_RS04820 or MS7_RS08265

4. Gamma-Glutamylcysteine Synthetase (GLUCYS), EC 6.3.2.2
   ATP + L-cysteine + L-glutamate → ADP + gamma-L-Glutamyl-L-cysteine + proton + hydrogenphosphate  (cytosol)

5. Glutathione Synthetase (GTHS), EC 6.3.2.3
   ATP + gamma-L-Glutamyl-L-cysteine + Glycine → ADP + Reduced glutathione + proton + hydrogenphosphate  (cytosol)

6. Gamma-glutamyltransferase (GGTA), EC 2.3.2.2
   L-cysteinylglycine + L-glutamate → Reduced glutathione + Water  (cytosol)
   Genes: MS7_RS01110